Transport, Inner Membrane in an organism or community that the file does not name (part 2 of 2)
Subsystem of SRR9275386.asm1 (Gibbons-Lab/2021_microbiome_course_data), a genome-scale metabolic model of an organism or community that the file does not name. It holds 227 reactions and 73 genes.
The model file names no subsystems; reactions are grouped by the subsystem or pathway that their identifiers have in BiGG, VMH, KEGG or MetaCyc, so a group may be only a fragment of its pathway.

reaction | equation | compartment | EC | gene rule | PMID
PA160abcpp: Phosphatidate transport via ABC system (n-C16:0, periplasm) | ATP [cytosol] + H2O [cytosol] + 1,2-dihexadecanoyl-sn-glycerol 3-phosphate [cytosol] → ADP [cytosol] + H+ [cytosol] + 1,2-dihexadecanoyl-sn-glycerol 3-phosphate [periplasm] + Phosphate [cytosol] | several | - | k141_169_100 | -
PA161abcpp: Phosphatidate transport via ABC system (n-C16:1, periplasm) | ATP [cytosol] + H2O [cytosol] + 1,2-dihexadec-9-enoyl-sn-glycerol 3-phosphate [cytosol] → ADP [cytosol] + H+ [cytosol] + 1,2-dihexadec-9-enoyl-sn-glycerol 3-phosphate [periplasm] + Phosphate [cytosol] | several | - | k141_169_100 | -
PA180abcpp: Phosphatidate transport via ABC system (n-C18:0, periplasm) | ATP [cytosol] + H2O [cytosol] + 1,2-dioctadecanoyl-sn-glycerol 3-phosphate [cytosol] → ADP [cytosol] + H+ [cytosol] + 1,2-dioctadecanoyl-sn-glycerol 3-phosphate [periplasm] + Phosphate [cytosol] | several | - | k141_169_100 | -
PA181abcpp: Phosphatidate transport via ABC system (n-C18:1, periplasm) | ATP [cytosol] + H2O [cytosol] + 1,2-dioctadec-11-enoyl-sn-glycerol 3-phosphate [cytosol] → ADP [cytosol] + H+ [cytosol] + 1,2-dioctadec-11-enoyl-sn-glycerol 3-phosphate [periplasm] + Phosphate [cytosol] | several | - | k141_169_100 | -
PE120abcpp: Phosphatidylethanolamine transport via ABC system (n-C12:0, periplasm) | ATP [cytosol] + H2O [cytosol] + Phosphatidylethanolamine (didodecanoyl, n-C12:0) [cytosol] → ADP [cytosol] + H+ [cytosol] + Phosphatidylethanolamine (didodecanoyl, n-C12:0) [periplasm] + Phosphate [cytosol] | several | - | k141_169_100 | -
PE140abcpp: Phosphatidylethanolamine transport via ABC system (n-C14:0, periplasm) | ATP [cytosol] + H2O [cytosol] + Phosphatidylethanolamine (ditetradecanoyl, n-C14:0) [cytosol] → ADP [cytosol] + H+ [cytosol] + Phosphatidylethanolamine (ditetradecanoyl, n-C14:0) [periplasm] + Phosphate [cytosol] | several | - | k141_169_100 | -
PE141abcpp: Phosphatidylethanolamine transport via ABC system (n-C14:1, periplasm) | ATP [cytosol] + H2O [cytosol] + Phosphatidylethanolamine (ditetradec-7-enoyl, n-C14:1) [cytosol] → ADP [cytosol] + H+ [cytosol] + Phosphatidylethanolamine (ditetradec-7-enoyl, n-C14:1) [periplasm] + Phosphate [cytosol] | several | - | k141_169_100 | -
PE160abcpp: Phosphatidylethanolamine transport via ABC system (n-C16:0, periplasm) | ATP [cytosol] + H2O [cytosol] + Phosphatidylethanolamine (dihexadecanoyl, n-C16:0) [cytosol] → ADP [cytosol] + H+ [cytosol] + Phosphatidylethanolamine (dihexadecanoyl, n-C16:0) [periplasm] + Phosphate [cytosol] | several | - | k141_169_100 | -
PE161abcpp: Phosphatidylethanolamine transport via ABC system (n-C16:1, periplasm) | ATP [cytosol] + H2O [cytosol] + Phosphatidylethanolamine (dihexadec-9enoyl, n-C16:1) [cytosol] → ADP [cytosol] + H+ [cytosol] + Phosphatidylethanolamine (dihexadec-9enoyl, n-C16:1) [periplasm] + Phosphate [cytosol] | several | - | k141_169_100 | -
PE180abcpp: Phosphatidylethanolamine transport via ABC system (n-C18:0, periplasm) | ATP [cytosol] + H2O [cytosol] + Phosphatidylethanolamine (dioctadecanoyl, n-C18:0) [cytosol] → ADP [cytosol] + H+ [cytosol] + Phosphatidylethanolamine (dioctadecanoyl, n-C18:0) [periplasm] + Phosphate [cytosol] | several | - | k141_169_100 | -
PE181abcpp: Phosphatidylethanolamine transport via ABC system (n-C18:1, periplasm) | ATP [cytosol] + H2O [cytosol] + Phosphatidylethanolamine (dioctadec-11-enoyl, n-C18:1) [cytosol] → ADP [cytosol] + H+ [cytosol] + Phosphatidylethanolamine (dioctadec-11-enoyl, n-C18:1) [periplasm] + Phosphate [cytosol] | several | - | k141_169_100 | -
PG120abcpp: Phosphatidylglycerol transport via ABC system (n-C12:0, periplasm) | ATP [cytosol] + H2O [cytosol] + Phosphatidylglycerol (didodecanoyl, n-C12:0) [cytosol] → ADP [cytosol] + H+ [cytosol] + Phosphatidylglycerol (didodecanoyl, n-C12:0) [periplasm] + Phosphate [cytosol] | several | - | k141_169_100 | -
PG140abcpp: Phosphatidylglycerol transport via ABC system (n-C14:0, periplasm) | ATP [cytosol] + H2O [cytosol] + Phosphatidylglycerol (ditetradecanoyl, n-C14:0) [cytosol] → ADP [cytosol] + H+ [cytosol] + Phosphatidylglycerol (ditetradecanoyl, n-C14:0) [periplasm] + Phosphate [cytosol] | several | - | k141_169_100 | -
PG141abcpp: Phosphatidylglycerol transport via ABC system (n-C14:1, periplasm) | ATP [cytosol] + H2O [cytosol] + Phosphatidylglycerol (ditetradec-7-enoyl, n-C14:1) [cytosol] → ADP [cytosol] + H+ [cytosol] + Phosphatidylglycerol (ditetradec-7-enoyl, n-C14:1) [periplasm] + Phosphate [cytosol] | several | - | k141_169_100 | -
PG160abcpp: Phosphatidylglycerol transport via ABC system (n-C16:0, periplasm) | ATP [cytosol] + H2O [cytosol] + Phosphatidylglycerol (dihexadecanoyl, n-C16:0) [cytosol] → ADP [cytosol] + H+ [cytosol] + Phosphatidylglycerol (dihexadecanoyl, n-C16:0) [periplasm] + Phosphate [cytosol] | several | - | k141_169_100 | -
PG161abcpp: Phosphatidylglycerol transport via ABC system (n-C16:1, periplasm) | ATP [cytosol] + H2O [cytosol] + Phosphatidylglycerol (dihexadec-9-enoyl, n-C16:1) [cytosol] → ADP [cytosol] + H+ [cytosol] + Phosphatidylglycerol (dihexadec-9-enoyl, n-C16:1) [periplasm] + Phosphate [cytosol] | several | - | k141_169_100 | -
PG180abcpp: Phosphatidylglycerol transport via ABC system (n-C18:0, periplasm) | ATP [cytosol] + H2O [cytosol] + Phosphatidylglycerol (dioctadecanoyl, n-C18:0) [cytosol] → ADP [cytosol] + H+ [cytosol] + Phosphatidylglycerol (dioctadecanoyl, n-C18:0) [periplasm] + Phosphate [cytosol] | several | - | k141_169_100 | -
PG181abcpp: Phosphatidylglycerol transport via ABC system (n-C18:1, periplasm) | ATP [cytosol] + H2O [cytosol] + Phosphatidylglycerol (dioctadec-11-enoyl, n-C18:1) [cytosol] → ADP [cytosol] + H+ [cytosol] + Phosphatidylglycerol (dioctadec-11-enoyl, n-C18:1) [periplasm] + Phosphate [cytosol] | several | - | k141_169_100 | -
PGP120abcpp: Phosphatidylglycerophosphate transport via ABC system (n-C12:0, periplasm) | ATP [cytosol] + H2O [cytosol] + Phosphatidylglycerophosphate (didodecanoyl, n-C12:0) [cytosol] → ADP [cytosol] + H+ [cytosol] + Phosphatidylglycerophosphate (didodecanoyl, n-C12:0) [periplasm] + Phosphate [cytosol] | several | - | k141_169_100 | -
PGP140abcpp: Phosphatidylglycerophosphate transport via ABC system (n-C14:0, periplasm) | ATP [cytosol] + H2O [cytosol] + Phosphatidylglycerophosphate (ditetradecanoyl, n-C14:0) [cytosol] → ADP [cytosol] + H+ [cytosol] + Phosphatidylglycerophosphate (ditetradecanoyl, n-C14:0) [periplasm] + Phosphate [cytosol] | several | - | k141_169_100 | -
PGP141abcpp: Phosphatidylglycerophosphate transport via ABC system (n-C14:1, periplasm) | ATP [cytosol] + H2O [cytosol] + Phosphatidylglycerophosphate (ditetradec-7-enoyl, n-C14:1) [cytosol] → ADP [cytosol] + H+ [cytosol] + Phosphatidylglycerophosphate (ditetradec-7-enoyl, n-C14:1) [periplasm] + Phosphate [cytosol] | several | - | k141_169_100 | -
PGP160abcpp: Phosphatidylglycerophosphate transport via ABC system (n-C16:0, periplasm) | ATP [cytosol] + H2O [cytosol] + Phosphatidylglycerophosphate (dihexadecanoyl, n-C16:0) [cytosol] → ADP [cytosol] + H+ [cytosol] + Phosphatidylglycerophosphate (dihexadecanoyl, n-C16:0) [periplasm] + Phosphate [cytosol] | several | - | k141_169_100 | -
PGP161abcpp: Phosphatidylglycerophosphate transport via ABC system (n-C16:1, periplasm) | ATP [cytosol] + H2O [cytosol] + Phosphatidylglycerophosphate (dihexadec-9-enoyl, n-C16:1) [cytosol] → ADP [cytosol] + H+ [cytosol] + Phosphatidylglycerophosphate (dihexadec-9-enoyl, n-C16:1) [periplasm] + Phosphate [cytosol] | several | - | k141_169_100 | -
PGP180abcpp: Phosphatidylglycerophosphate transport via ABC system (n-C18:0, periplasm) | ATP [cytosol] + H2O [cytosol] + Phosphatidylglycerophosphate (dioctadecanoyl, n-C18:0) [cytosol] → ADP [cytosol] + H+ [cytosol] + Phosphatidylglycerophosphate (dioctadecanoyl, n-C18:0) [periplasm] + Phosphate [cytosol] | several | - | k141_169_100 | -
PGP181abcpp: Phosphatidylglycerophosphate transport via ABC system (n-C18:1, periplasm) | ATP [cytosol] + H2O [cytosol] + Phosphatidylglycerophosphate (dioctadec-11-enoyl, n-C18:1) [cytosol] → ADP [cytosol] + H+ [cytosol] + Phosphatidylglycerophosphate (dioctadec-11-enoyl, n-C18:1) [periplasm] + Phosphate [cytosol] | several | - | k141_169_100 | -
PIt7ipp: Phosphate transport in via three Na+ symporter (periplasm) | 3 Sodium [periplasm] + Phosphate [periplasm] → 3 Sodium [cytosol] + Phosphate [cytosol] | several | - | k141_88_34 | -
PPA_1pp: Inorganic diphosphatase (one proton translocation) (periplasm) | H2O [cytosol] + Diphosphate [cytosol] → H+ [periplasm] + 2 Phosphate [cytosol] | several | 3.6.1.1 | k141_104_10 | -
PPAt4pp: Na+/Propionate symporter (periplasm) | Sodium [periplasm] + Propionate (n-C3:0) [periplasm] → Sodium [cytosol] + Propionate (n-C3:0) [cytosol] | several | - | - | -
PPOHt2pp: Propanol transport in via proton symport (periplasm) | H+ [periplasm] + 1-Propanol [periplasm] → H+ [cytosol] + 1-Propanol [cytosol] | several | - | - | -
PROGLYabcpp: L-Prolinylglycine (Pro-Gly) transport via ABC system (periplasm) | ATP [cytosol] + H2O [cytosol] + L-Prolinylglycine [periplasm] → ADP [cytosol] + H+ [cytosol] + Phosphate [cytosol] + L-Prolinylglycine [cytosol] | several | - | - | -
PROabcpp: L-proline transport via ABC system (periplasm) | ATP [cytosol] + H2O [cytosol] + L-Proline [periplasm] → ADP [cytosol] + H+ [cytosol] + Phosphate [cytosol] + L-Proline [cytosol] | several | - | k141_123_27 or k141_182_6 or (k141_123_26 and k141_123_27) | -
PTRCabcpp: Putrescine transport via ABC system (periplasm) | ATP [cytosol] + H2O [cytosol] + Putrescine [periplasm] → ADP [cytosol] + H+ [cytosol] + Phosphate [cytosol] + Putrescine [cytosol] | several | 3.6.3.31 | k141_127_4 or (k141_127_2 and k141_127_4) or (k141_127_2 and k141_208_122) or (k141_127_2 and k141_127_3 and k141_127_4) or (k141_127_2 and k141_127_3 and k141_208_122) | -
PTRCt2pp: Putrescine transport in via proton symport | H+ [periplasm] + Putrescine [periplasm] → H+ [cytosol] + Putrescine [cytosol] | several | - | k141_178_56 | -
PYRt2rpp: Pyruvate reversible transport via proton symport (periplasm) | H+ [periplasm] + Pyruvate [periplasm] → H+ [cytosol] + Pyruvate [cytosol] | several | - | - | -
P_XYLtpp: P methyltoluene passive diffusion | P-methyltoluene [periplasm] → P-methyltoluene [cytosol] | several | - | - | -
RHA50tpp: R 3 Hydroxy acid transport diffusion C50   periplasm | 3 Hydroxypentanoic acid [periplasm] ⇌ 3 Hydroxypentanoic acid [cytosol] | several | - | - | -
RHA70tpp: R 3 Hydroxy acid transport diffusion C70   periplasm | 3 hydroxyheptanoic acid [periplasm] ⇌ 3 hydroxyheptanoic acid [cytosol] | several | - | - | -
RHAP50tpp: R 3 Hydroxyphenyl acid transport diffusion C50   periplasm | 3 Hydroxy 5 phenylpentanoic acic [periplasm] ⇌ 3 Hydroxy 5 phenylpentanoic acic [cytosol] | several | - | - | -
RHAP60tpp: R 3 Hydroxyphenyl acid transport diffusion C60   periplasm | 3 Hydroxy 6 phenylhexanoic acid [periplasm] ⇌ 3 Hydroxy 6 phenylhexanoic acid [cytosol] | several | - | - | -
RHAP70tpp: R 3 Hydroxyphenyl acid transport diffusion C70   periplasm | 3 Hydroxy 7 phenylheptanoic acid [periplasm] ⇌ 3 Hydroxy 7 phenylheptanoic acid [cytosol] | several | - | - | -
RHAP80tpp: R 3 Hydroxyphenyl acid transport diffusion C80   periplasm | 3 Hydroxy 8 phenyloctanoic acid [periplasm] ⇌ 3 Hydroxy 8 phenyloctanoic acid [cytosol] | several | - | - | -
RIBabcpp: D-ribose transport via ABC system (periplasm) | ATP [cytosol] + H2O [cytosol] + D-Ribose [periplasm] → ADP [cytosol] + H+ [cytosol] + Phosphate [cytosol] + D-Ribose [cytosol] | several | 3.6.3.17 | k141_145_60 or k141_182_79 or k141_202_27 or (k141_145_60 and k141_182_79) | -
RMNtpp: L-rhamnose transport via proton symport (periplasm) | H+ [periplasm] + L-Rhamnose [periplasm] → H+ [cytosol] + L-Rhamnose [cytosol] | several | - | k141_245_26 | -
SALCHS4abcpp: Salmochelin S4 transport via ABC system periplasm | ATP [cytosol] + H2O [cytosol] + Salmochelin-S4 [cytosol] → ADP [cytosol] + H+ [cytosol] + Phosphate [cytosol] + Salmochelin-S4 [periplasm] | several | - | k141_169_100 | -
SO3abcpp: Sulfite transport via ABC system (periplasm) | ATP [cytosol] + H2O [cytosol] + Sulfite [periplasm] → ADP [cytosol] + H+ [cytosol] + Phosphate [cytosol] + Sulfite [cytosol] | several | - | k141_182_6 or (k141_127_2 and k141_182_6) | -
SO4t4pp_1: Sulfate transport via sodium symport | Sodium [periplasm] + Sulfate [periplasm] → Sodium [cytosol] + Sulfate [cytosol] | several | - | k141_146_30 | -
SPMDabcpp: Spermidine transport via ABC system (periplasm) | ATP [cytosol] + H2O [cytosol] + Spermidine [periplasm] → ADP [cytosol] + H+ [cytosol] + Phosphate [cytosol] + Spermidine [cytosol] | several | 3.6.3.31 | k141_127_4 or (k141_127_2 and k141_127_4) or (k141_127_2 and k141_127_3 and k141_127_4) | -
SUCptspp: Sucrose transport via PEP:Pyr  (periplasm) | Phosphoenolpyruvate [cytosol] + Sucrose [periplasm] → Pyruvate [cytosol] + Sucrose 6-phosphate [cytosol] | several | - | k141_145_33 | -
TARTt2_3pp: D-tartrate transport via proton symport (3 H) (periplasm) | 3 H+ [periplasm] + D-tartrate [periplasm] → 3 H+ [cytosol] + D-tartrate [cytosol] | several | - | k141_206_92 | -
TAURabcpp: Taurine transport via ABC system (periplasm) | ATP [cytosol] + H2O [cytosol] + Taurine [periplasm] → ADP [cytosol] + H+ [cytosol] + Phosphate [cytosol] + Taurine [cytosol] | several | 3.6.3.36 | k141_183_33 | -
THMDt2pp: Thymidine transport in via proton symport (periplasm) | H+ [periplasm] + Thymidine [periplasm] → H+ [cytosol] + Thymidine [cytosol] | several | - | k141_183_50 | -
THRabcpp: L-threonine transport via ABC system (periplasm) | ATP [cytosol] + H2O [cytosol] + L-Threonine [periplasm] → ADP [cytosol] + H+ [cytosol] + Phosphate [cytosol] + L-Threonine [cytosol] | several | - | k141_182_8 or (k141_145_60 and k141_182_8) | -
TNTtpp: Trinitrotoluene transport via diffusion  periplasm to cytosol  irreversible | 2 4 6 Trinitrotoluene [periplasm] → 2 4 6 Trinitrotoluene [cytosol] | several | - | - | -
TOLtpp: Toluene transport via diffusion | Toluene [periplasm] → Toluene [cytosol] | several | - | - | -
TREptspp: Trehalose transport via PEP:Pyr PTS (periplasm) | Phosphoenolpyruvate [cytosol] + Trehalose [periplasm] → Pyruvate [cytosol] + Alpha,alpha'-Trehalose 6-phosphate [cytosol] | several | 2.7.1.69 | k141_145_33 | -
TTRCYCt2pp: Tetracycline transport | H+ [periplasm] + Tetracycline [periplasm] → H+ [cytosol] + Tetracycline [cytosol] | several | - | - | -
URATEtpp: Uric acid transporter | H+ [periplasm] + Urate [periplasm] → H+ [cytosol] + Urate [cytosol] | several | - | k141_121_47 | -
URAt2pp: Uracil transport in via proton symport (periplasm) | H+ [periplasm] + Uracil [periplasm] → H+ [cytosol] + Uracil [cytosol] | several | - | k141_121_47 | -
URIt2pp: Uridine transport in via proton symport (periplasm) | H+ [periplasm] + Uridine [periplasm] → H+ [cytosol] + Uridine [cytosol] | several | - | k141_183_50 | -
VALabcpp: L-valine transport via ABC system (periplasm) | ATP [cytosol] + H2O [cytosol] + L-Valine [periplasm] → ADP [cytosol] + H+ [cytosol] + Phosphate [cytosol] + L-Valine [cytosol] | several | - | k141_182_6 or k141_182_8 or (k141_117_26 and k141_182_8) or (k141_145_60 and k141_182_8) | -
XANt2pp: Xanthine transport in via proton symport (periplasm) | H+ [periplasm] + Xanthine [periplasm] → H+ [cytosol] + Xanthine [cytosol] | several | - | k141_121_47 | -
XANtpp: Xanthine reversible transport (periplasm) | Xanthine [periplasm] ⇌ Xanthine [cytosol] | several | - | - | -
XTSNt2rpp: Xanthosine transport via proton symport (periplasm) | H+ [periplasm] + Xanthosine [periplasm] → H+ [cytosol] + Xanthosine [cytosol] | several | - | k141_183_50 | -
XYLabcpp: D-xylose transport via ABC system (periplasm) | ATP [cytosol] + H2O [cytosol] + D-Xylose [periplasm] → ADP [cytosol] + H+ [cytosol] + Phosphate [cytosol] + D-Xylose [cytosol] | several | - | k141_206_88 | -
XYLt2pp: D-xylose transport in via proton symport (periplasm) | H+ [periplasm] + D-Xylose [periplasm] → H+ [cytosol] + D-Xylose [cytosol] | several | - | k141_180_2 or k141_218_32 or k141_249_61 | -
AI2abcpp: Autoinducer-2 ABC transporter | ATP [cytosol] + H2O [cytosol] + (2R,4S)-2-methyl-2,3,3,4-tetrahydroxytetrahydrofuran [periplasm] → ADP [cytosol] + H+ [cytosol] + (2R,4S)-2-methyl-2,3,3,4-tetrahydroxytetrahydrofuran [cytosol] + Phosphate [cytosol] | several | - | k141_145_60 | -
AI2tpp: Quorum signal AI-2 exporter | (2R,4S)-2-methyl-2,3,3,4-tetrahydroxytetrahydrofuran [cytosol] → (2R,4S)-2-methyl-2,3,3,4-tetrahydroxytetrahydrofuran [periplasm] | several | - | - | -
ARBabcpp: L-arabinose transport via ABC system (periplasm) | L-Arabinose [periplasm] + ATP [cytosol] + H2O [cytosol] → ADP [cytosol] + L-Arabinose [cytosol] + H+ [cytosol] + Phosphate [cytosol] | several | 3.6.3.17 | k141_117_26 | -
ARBt3ipp: L-arabinose transport via proton antiport (periplasm) | L-Arabinose [cytosol] + H+ [periplasm] → L-Arabinose [periplasm] + H+ [cytosol] | several | - | - | -
ARBt2rpp: L-arabinose transport via proton symport (periplasm) | L-Arabinose [periplasm] + H+ [periplasm] → L-Arabinose [cytosol] + H+ [cytosol] | several | - | k141_249_61 | -
ARGAGMt7pp: Arginine/agmatine antiport (periplasm) | Agmatine [cytosol] + L-Arginine [periplasm] ⇌ Agmatine [periplasm] + L-Arginine [cytosol] | several | - | - | -
ARGt3pp: L-arginine transport out via proton antiport (cytoplasm to periplasm) | L-Arginine [cytosol] + H+ [periplasm] → L-Arginine [periplasm] + H+ [cytosol] | several | - | - | -
ARGabcpp: L-arginine transport via ABC system (periplasm) | L-Arginine [periplasm] + ATP [cytosol] + H2O [cytosol] → ADP [cytosol] + L-Arginine [cytosol] + H+ [cytosol] + Phosphate [cytosol] | several | 3.6.3.21 | k141_182_6 or k141_183_54 or k141_250_70 | -
CADVtpp: Lysine/Cadaverine antiporter (periplasm) | 1,5-Diaminopentane [cytosol] + H+ [periplasm] + L-Lysine [periplasm] → 1,5-Diaminopentane [periplasm] + H+ [cytosol] + L-Lysine [cytosol] | several | - | - | -
LYSt3pp: L-lysine transport out via proton antiport (cytoplasm to periplasm) | H+ [periplasm] + L-Lysine [cytosol] → H+ [cytosol] + L-Lysine [periplasm] | several | - | k141_217_104 | -
LYSabcpp: L-lysine transport via ABC system (periplasm) | ATP [cytosol] + H2O [cytosol] + L-Lysine [periplasm] → ADP [cytosol] + H+ [cytosol] + L-Lysine [cytosol] + Phosphate [cytosol] | several | 3.6.3.21 | k141_17_22 or k141_183_54 or k141_208_122 or k141_250_70 | -
CD2t4pp: Cadmium (Cd+2) transport out via proton antiport (periplasm) | Cadmium [cytosol] + H+ [periplasm] + Potassium [periplasm] → Cadmium [periplasm] + H+ [cytosol] + Potassium [cytosol] | several | - | k141_213_12 or (k141_169_118 and k141_213_12) or (k141_213_11 and k141_213_12) or (k141_169_118 and k141_213_11 and k141_213_12) | -
NH4t4pp: Ammonium transport out via K+ antiport (periplasm) | Potassium [cytosol] + Ammonium [periplasm] → Potassium [periplasm] + Ammonium [cytosol] | several | - | k141_43_10 | -
COBALTt4pp: Cobalt transport out via proton antiporter (periplasm) | Co2+ [cytosol] + H+ [periplasm] + Potassium [periplasm] → Co2+ [periplasm] + H+ [cytosol] + Potassium [cytosol] | several | - | k141_213_12 or (k141_169_118 and k141_213_12) or (k141_213_11 and k141_213_12) or (k141_169_118 and k141_213_11 and k141_213_12) | -
FE2t4pp: Iron(II) transport out via antiport (periplasm) | Fe2+ [cytosol] + H+ [periplasm] + Potassium [periplasm] → Fe2+ [periplasm] + H+ [cytosol] + Potassium [cytosol] | several | - | k141_213_12 or (k141_169_118 and k141_213_12) or (k141_213_11 and k141_213_12) or (k141_169_118 and k141_213_11 and k141_213_12) | -
FE2Gabcpp: Iron (II) transport via ABC system (GTP) (periplasm) | Fe2+ [periplasm] + GTP [cytosol] + H2O [cytosol] → Fe2+ [cytosol] + GDP [cytosol] + H+ [cytosol] + Phosphate [cytosol] | several | - | k141_206_118 | -
HKtpp: H+/K+ gastric/non-gastric P-ATPase and ABC ATPase (periplasm) | ATP [cytosol] + H2O [cytosol] + Potassium [periplasm] → ADP [cytosol] + H+ [periplasm] + Potassium [cytosol] + Phosphate [cytosol] | several | 3.6.3.10, 3.6.3.12 | k141_123_31 and k141_123_32 | -
NI2t4pp: Nickel transport out via antiport (periplasm) | H+ [periplasm] + Potassium [periplasm] + Nickel [cytosol] → H+ [cytosol] + Potassium [cytosol] + Nickel [periplasm] | several | - | k141_213_12 or (k141_169_118 and k141_213_12) or (k141_213_11 and k141_213_12) or (k141_169_118 and k141_213_11 and k141_213_12) | -
ZN2t4pp: Zinc transport out via antiport (periplasm) | H+ [periplasm] + Potassium [periplasm] + Zinc [cytosol] → H+ [cytosol] + Potassium [cytosol] + Zinc [periplasm] | several | - | k141_213_12 or (k141_169_118 and k141_213_12) or (k141_213_11 and k141_213_12) or (k141_169_118 and k141_213_11 and k141_213_12) | -
CHLabcpp: Choline transport via ABC system (periplasm) | ATP [cytosol] + Choline [periplasm] + H2O [cytosol] → ADP [cytosol] + Choline [cytosol] + H+ [cytosol] + Phosphate [cytosol] | several | - | k141_123_27 or (k141_123_26 and k141_123_27) | -
CHLt3pp: Choline transport via proton antiport (periplasm) | Choline [cytosol] + H+ [periplasm] → Choline [periplasm] + H+ [cytosol] | several | - | - | -
CHOLt4ipp: Choline  sodium cotransport | Choline [periplasm] + Sodium [periplasm] → Choline [cytosol] + Sodium [cytosol] | several | - | k141_134_8 | -
CRNDabcpp: D-carnitine transport via ABC system (periplasm) | ATP [cytosol] + D-Carnitine [periplasm] + H2O [cytosol] → ADP [cytosol] + D-Carnitine [cytosol] + H+ [cytosol] + Phosphate [cytosol] | several | - | k141_123_26 and k141_123_27 | -
CRNt8pp: L-carnitine/D-carnitine antiporter (periplasm) | D-Carnitine [cytosol] + L-Carnitine [periplasm] → D-Carnitine [periplasm] + L-Carnitine [cytosol] | several | - | k141_134_8 | -
CRO4abcpp: Chromate transport via ABC system (periplasm) | ATP [cytosol] + Chromate [periplasm] + H2O [cytosol] → ADP [cytosol] + Chromate [cytosol] + H+ [cytosol] + Phosphate [cytosol] | several | - | k141_182_6 or (k141_127_2 and k141_182_6) | -
CRO4t3pp: Chromate transport out via proton antiport (cytoplasm to periplasm) | Chromate [cytosol] + H+ [periplasm] → Chromate [periplasm] + H+ [cytosol] | several | - | k141_74_26 | -
CYSabc2pp: L-cysteine export via ABC system (cytoplasm to periplasm) | ATP [cytosol] + L-Cysteine [cytosol] + H2O [cytosol] → ADP [cytosol] + L-Cysteine [periplasm] + H+ [cytosol] + Phosphate [cytosol] | several | 3.6.3.21 | (k141_169_100 and k141_187_14) or (k141_187_14 and k141_202_73) or (k141_187_14 and k141_232_6) or (k141_187_14 and k141_232_8) or (k141_187_14 and k141_244_31) | -
CYSabcpp: L-cysteine uptake via ABC system (periplasm) | ATP [cytosol] + L-Cysteine [periplasm] + H2O [cytosol] → ADP [cytosol] + L-Cysteine [cytosol] + H+ [cytosol] + Phosphate [cytosol] | several | 3.6.3.21 | k141_182_6 or k141_76_46 | -
DARBt2rpp: D-arabinose transport via proton symport (periplasm) | D Arabinose [periplasm] + H+ [periplasm] → D Arabinose [cytosol] + H+ [cytosol] | several | - | k141_249_61 | -
DARBt3ipp: D-arabinose transport via proton antiport (periplasm) | D Arabinose [cytosol] + H+ [periplasm] → D Arabinose [periplasm] + H+ [cytosol] | several | - | - | -
GLYBabcpp: Glycine betaine transport via ABC system (periplasm) | ATP [cytosol] + Glycine betaine [periplasm] + H2O [cytosol] → ADP [cytosol] + Glycine betaine [cytosol] + H+ [cytosol] + Phosphate [cytosol] | several | - | k141_123_27 or (k141_123_26 and k141_123_27) or (k141_123_25 and k141_123_26 and k141_123_27) | -
GLYBt3pp: Glycine betaine transport via proton antiport (periplasm) | Glycine betaine [cytosol] + H+ [periplasm] → Glycine betaine [periplasm] + H+ [cytosol] | several | - | - | -
GLYBti4pp: Betaine transport  sodium symport | Glycine betaine [periplasm] + Sodium [periplasm] → Glycine betaine [cytosol] + Sodium [cytosol] | several | - | k141_134_8 | -
GLYt4pp: Glycine transport in via sodium symport (periplasm) | Glycine [periplasm] + Sodium [periplasm] → Glycine [cytosol] + Sodium [cytosol] | several | - | k141_213_62 | -
GLYtpp: Glycine transport via facillitated diffusion | Glycine [cytosol] ⇌ Glycine [periplasm] | several | - | - | -
MN2tipp: Manganese transport in via permease (no H+) | Manganese [cytosol] → Manganese [periplasm] | several | - | k141_210_21 | -
MNt2pp: Manganese (Mn+2) transport in via proton symport (periplasm) | H+ [periplasm] + Manganese [periplasm] → H+ [cytosol] + Manganese [cytosol] | several | - | k141_169_134 or k141_206_42 | -
PHEME2abcpp: Protoheme transport via ABC system  periplasm to cytosol | ATP [cytosol] + H2O [cytosol] + Protoheme [periplasm] → ADP [cytosol] + H+ [cytosol] + Protoheme [cytosol] + Phosphate [cytosol] | several | - | k141_206_48 and k141_217_179 | -
PHEMEabcpp: Protoheme transport via ABC system (periplasm) | ATP [cytosol] + H2O [cytosol] + Protoheme [cytosol] → ADP [cytosol] + H+ [cytosol] + Protoheme [periplasm] + Phosphate [cytosol] | several | 3.6.3.41 | k141_105_87 or k141_202_73 | -